A KEGG organism pathway
Organism: Pseudarthrobacter sp. L1SW (Prokaryotes > Bacteria > Actinomycetota > Pseudarthrobacter)
Derived from the reference map by orthology, which does not show that the pathway is active here.
Only part of this genome's gene assignments is listed here.

## Reactions
epsilon-Caprolactone => 6-Hydroxyhexanoic acid. epsilon-Caprolactone + H2O <=> 6-Hydroxyhexanoic acid (R03751, EC 3.1.1.17). Catalysed by gluconolactonase: KTR40_08600.
5-Carboxy-2-pentenoyl-CoA => (3S)-3-Hydroxyadipyl-CoA. 5-Carboxy-2-pentenoyl-CoA + H2O <=> (3S)-3-Hydroxyadipyl-CoA (R06942, EC 4.2.1.17). Catalysed by enoyl-CoA hydratase: KTR40_02605.

Name of this pathway: Caprolactam degradation - Pseudarthrobacter sp. L1SW
KEGG pathway psls00930
Class: Metabolism > Xenobiotics biodegradation and metabolism
